One subsystem of AGORA 1.03 Veillonella atypica ACS-049-V-Sch6, a genome-scale metabolic model of Veillonella atypica ACS-049-V-Sch6: 6 reactions and 5 genes.

reaction | equation | compartment | EC | gene rule | PMID
L,L-diaminopimelate aminotransferase | LL-2,6-Diaminoheptanedioate + 2-Oxoglutarate <-> L-glutamate(1-) + Water + proton + 2,3,4,5-Tetrahydrodipicolinate | cytosol | - | g.3463.peg.1104 | -
Lysine biosynthesis AAA pathway 2/AcetylCoA to Lysine | N2-Acetyl-L-aminoadipyl-delta-phosphate + Nicotinamide adenine dinucleotide phosphate - reduced -> N2-Acetyl-L-aminoadipate semialdehyde + Nicotinamide adenine dinucleotide phosphate + hydrogenphosphate | cytosol | - | g.3463.peg.697 | -
diaminopimelate epimerase | LL-2,6-Diaminoheptanedioate <-> meso-2,6-Diaminoheptanedioate | cytosol | 5.1.1.7 | g.3463.peg.1345 | -
diaminopimelate decarboxylase | meso-2,6-Diaminoheptanedioate + proton -> carbon dioxide + L-lysinium(1+) | cytosol | 4.1.1.20 | g.3463.peg.959 | -
lysine decarboxylase | proton + L-lysinium(1+) -> 1,5-Diaminopentane + carbon dioxide | cytosol | 4.1.1.18 | g.3463.peg.719 | -
L-2-Amino-6-oxopimelate conversion to 2,3,4,5-Tetrahydrodipicolinate (spontaneous) | L-2-Amino-6-oxopimelate -> Water + proton + 2,3,4,5-Tetrahydrodipicolinate | cytosol | - | unknown gene | -

Genes: g.3463.peg.1104, g.3463.peg.697, g.3463.peg.959, g.3463.peg.1345, g.3463.peg.719

Subsystem: Lysine metabolism